Oscillatoria-nigro-viridis (paromita98/RECONSTRUCTION-OF-GENOME-SCALE-METABOLIC-MODEL): glucose degradation (oxidative)
Organism: an organism or community that the file does not name
5 reactions and 1 gene.

1. D-Glucono-1,5-lactone lactonohydrolase, EC 3.1.1.17, 3.1.1.18
   H2O + Gluconolactone → H+ + GLCN  (cytosol)
   Genes: NC_019729_1_1735844_1735017
   KEGG R01519; MetaNetX MNXR107037

2. L-Arabinono-1,5-lactone lactonohydrolase, EC 3.1.1.17, 3.1.1.18
   H2O + L-Arabinono-1,5-lactone → H+ + L-Arabinonate  (cytosol)
   Genes: NC_019729_1_1735844_1735017

3. L-Gulono-1,4-lactone lactonohydrolase, EC 3.1.1.17, 3.1.1.18
   H2O + L-Gulonolactone ⇌ H+ + Gulonate  (cytosol)
   Genes: NC_019729_1_1735844_1735017
   KEGG R02933; MetaNetX MNXR100250

4. epsilon-Caprolactone lactonohydrolase, EC 3.1.1.17, 3.1.1.18
   H2O + 2-Oxepanone → H+ + 6-Hydroxyhexanoate  (cytosol)
   Genes: NC_019729_1_1735844_1735017
   KEGG R03751; MetaNetX MNXR108397

5. L-Dehydroascorbate lactonohydrolase, EC 3.1.1.17, 3.1.1.18
   H2O + Dehydroascorbate → 2,3-Dioxo-L-gulonate  (cytosol)
   Genes: NC_019729_1_1735844_1735017
   KEGG R04785; MetaNetX MNXR97151